One subsystem of myb71 (jotech/gapseq), a genome-scale metabolic model of an organism or community that the file does not name: 5 reactions and 8 genes.

- H2O + 2 ATP + L-Glutamine + H2CO3 => Phosphate + 2 H+ + 2 ADP + L-Glutamate + Carbamoylphosphate in the cytosol. hydrogen-carbonate:L-glutamine amido-ligase (ADP-forming, carbamate-phosphorylating) (EC 6.3.5.5), encoded by MYb71_1_1805 and MYb71_1_1810. KEGG R00575; MetaNetX MNXR96485.
- 2-Oxoglutarate + N2-Succinyl-L-ornithine <=> L-Glutamate + N-Succinyl-L-glutamate 5-semialdehyde in the cytosol. N2-succinyl-L-ornithine:2-oxoglutarate 5-aminotransferase (EC 2.6.1.81), encoded by MYb71_1_329 or MYb71_3_144 or MYb71_3_57. KEGG R04217; MetaNetX MNXR104477.
- ATP + L-Aspartate + Citrulline => PPi + 2 H+ + AMP + L-Argininosuccinate in the cytosol. L-Citrulline:L-aspartate ligase (AMP-forming) (EC 6.3.4.5), encoded by MYb71_1_83. MetaNetX MNXR95949.
- L-Argininosuccinate <=> Fumarate + L-Arginine in the cytosol. 2-(Nomega-L-arginino)succinate arginine-lyase (fumarate-forming) (EC 4.3.2.1), encoded by MYb71_1_2430 or MYb71_1_902. MetaNetX MNXR95948.
- NH3 + 2 ATP + H2CO3 => Phosphate + 2 H+ + 2 ADP + Carbamoylphosphate in the cytosol. rxn07456 (EC 6.3.5.5), encoded by MYb71_1_1805 and MYb71_1_1810. KEGG R07641; MetaNetX MNXR96486.

Subsystem: ARGSYN-SUCC-PWY